NAD metabolism in Parabacteroides sp D26
Subsystem of AGORA2 Parabacteroides sp D26, a genome-scale metabolic model of Parabacteroides sp D26, version 2.01. It holds 15 reactions and 11 genes.
Reactions are grouped by the subsystem they have in other AGORA2 strains.

1. L-aspartate oxidase (ASPO1), EC 1.4.3.16
   L-aspartate + H2O + O2 -> Hydrogen peroxide + Ammonium + Oxaloacetate  (cytoplasm)
   Genes: HMPREF1000_RS00790
   MetaNetX MNXR81763

2. L-aspartate oxidase (ASPO5), EC 1.4.3.16
   L-aspartate + Fumarate -> H+ + Iminoaspartate + Succinate  (cytoplasm)

3. quinolinate synthase (QULNS), EC 4.1.99.-
   Dihydroxyacetone phosphate + Iminoaspartate -> 2 H2O + phosphate + quinolinate(2-)  (cytoplasm)
   Genes: HMPREF1000_RS00695
   MetaNetX MNXR84092

4. Nicotinate-Nucleotide Diphosphorylase (Carboxylating) (NNDPR), EC 2.4.2.19
   2 H+ + 5-Phospho-alpha-D-ribose 1-diphosphate + quinolinate(2-) -> CO2 + Nicotinate D-ribonucleotide + Diphosphate  (cytoplasm)
   Genes: HMPREF1000_RS07905
   Rhea 12736; KEGG R03348; MetaNetX MNXR101980

5. Nicotinate-Nucleotide Adenylyltransferase (NNATr), EC 2.7.7.1, 2.7.7.18
   ATP + H+ + Nicotinate D-ribonucleotide -> Deamino-NAD+ + Diphosphate  (cytoplasm)
   Genes: HMPREF1000_RS12720
   Rhea 22863; KEGG R03005; MetaNetX MNXR101978

6. NAD synthase (nh3) (NADS1), EC 6.3.1.5, 6.3.5.1
   ATP + Deamino-NAD+ + Ammonium -> AMP + H+ + NAD+ + Diphosphate  (cytoplasm)
   Genes: HMPREF1000_RS13530
   Rhea 21191; KEGG R00189; MetaNetX MNXR101897

7. NAD Synthase (Glutamine-Hydrolysing) (NADS2), EC 6.3.5.1
   ATP + Deamino-NAD+ + L-glutamine + H2O -> AMP + L-glutamate + H+ + NAD+ + Diphosphate  (cytoplasm)
   Genes: HMPREF1000_RS13530
   Rhea 24387; KEGG R00257; MetaNetX MNXR97678

8. Nicotinate-nucleotide dimethylbenzimidazole phosphoribosyltransferase (NNDMBRT), EC 2.4.2.21
   5,6-Dimethylbenzimidazole + Nicotinate D-ribonucleotide -> N1-(5-Phospho-alpha-D-ribosyl)-5,6-dimethylbenzimidazole + H+ + Nicotinate  (cytoplasm)
   Genes: HMPREF1000_RS17305
   MetaNetX MNXR3837

9. NAPRTase (NAPRT), EC 2.4.2.11
   H+ + Nicotinate + 5-Phospho-alpha-D-ribose 1-diphosphate -> Nicotinate D-ribonucleotide + Diphosphate  (cytoplasm)
   MetaNetX MNXR101910

10. Nicotinate D-Ribonucleotide Phosphohydrolase (NT5C), EC 3.1.3.-, 3.1.3.5
   H2O + Nicotinate D-ribonucleotide -> Nicotinate D-ribonucleoside + phosphate  (cytoplasm)
   Genes: HMPREF1000_RS20510 or HMPREF1000_RS06430
   Rhea 30938; KEGG R03346; MetaNetX MNXR102027

11. nucleotide phosphatase (NP1_r), EC 2.4.2.1
   H+ + Nicotinate + alpha-D-Ribose 1-phosphate <-> Nicotinate D-ribonucleoside + phosphate  (cytoplasm)
   Genes: HMPREF1000_RS04615 or HMPREF1000_RS07750
   MetaNetX MNXR3856

12. L-aspartate oxidase (ASPO6), EC 1.4.3.16
   L-aspartate + O2 -> Hydrogen peroxide + H+ + Iminoaspartate  (cytoplasm)
   Genes: HMPREF1000_RS00790
   MetaNetX MNXR81767

13. NAD Kinase (NADK), EC 2.7.1.23
   ATP + NAD+ -> ADP + H+ + NADP+  (cytoplasm)
   Genes: HMPREF1000_RS16155
   Rhea 18632; KEGG R00104; MetaNetX MNXR101882

14. NAD kinase (dTTP) (NADK2), EC 2.7.1.23
   dTTP + NAD+ -> dTDP + H+ + NADP+  (cytoplasm)
   Genes: HMPREF1000_RS16155
   MetaNetX MNXR94325

15. Purine-Nucleoside Phosphorylase (PNP), EC 2.4.2.-, 2.4.2.1
   phosphate + N-Ribosylnicotinamide <-> H+ + Nicotinamide + alpha-D-Ribose 1-phosphate  (cytoplasm)
   Genes: HMPREF1000_RS07750 or HMPREF1000_RS04615
   KEGG R02294; MetaNetX MNXR103048